# Cardiolipin Biosynthesis CL(22:5(7Z,10Z,13Z,16Z,19Z)/20:5(5Z,8Z,11Z,14Z,17Z)/22:5(7Z,10Z,13Z,16Z,19Z)/22:5(7Z,10Z,13Z,16Z,19Z)) (SMP0338531)

Organism: Mus musculus
Category: Metabolite Pathway / Metabolic

## Summary
Cardiolipin (CL) is an important component of the inner mitochondrial membrane where it constitutes about 20% of the total lipid composition. It is essential for the optimal function of numerous enzymes that are involved in mitochondrial energy metabolism (Wikipedia). Cardiolipin biosynthesis occurs mainly in the mitochondria, but there also exists an alternative synthesis route for CDP-diacylglycerol that takes place in the endoplasmic reticulum. This second route may supplement this pathway. All membrane-localized enzymes are coloured dark green in the image. First, dihydroxyacetone phosphate (or glycerone phosphate) from glycolysis is used by the cytosolic enzyme glycerol-3-phosphate dehydrogenase [NAD(+)] to synthesize sn-glycerol 3-phosphate. Second, the mitochondrial outer membrane enzyme glycerol-3-phosphate acyltransferase esterifies an acyl-group to the sn-1 position of sn-glycerol 3-phosphate to form 1-acyl-sn-glycerol 3-phosphate (lysophosphatidic acid or LPA). Third, the enzyme 1-acyl-sn-glycerol-3-phosphate acyltransferase converts LPA into phosphatidic acid (PA or 1,2-diacyl-sn-glycerol 3-phosphate) by esterifying an acyl-group to the sn-2 position of the glycerol backbone. PA is then transferred to the inner mitochondrial membrane to continue cardiolipin synthesis. Fourth, magnesium-dependent phosphatidate cytidylyltransferase catalyzes the conversion of PA into CDP-diacylglycerol. Fifth, CDP-diacylglycerol--glycerol-3-phosphate 3-phosphatidyltransferase synthesizes phosphatidylglycerophosphate (PGP). Sixth, phosphatidylglycerophosphatase and protein-tyrosine phosphatase dephosphorylates PGP to form phosphatidylglycerol (PG). Last, cardiolipin synthase catalyzes the synthesis of cardiolipin by transferring a phosphatidyl group from a second CDP-diacylglycerol to PG. It requires a divalent metal cation cofactor.

## Reactions among these elements
1. Dihydroxyacetone phosphate + NADH => Glycerol 3-phosphate + NAD; enzyme: Glycerol-3-phosphate dehydrogenase [NAD(+)], cytoplasmic (Gpd1)
2. Clupanodonoyl-CoA + Glycerol 3-phosphate => Coenzyme A + LysoPA(22:5(7Z,10Z,13Z,16Z,19Z)/0:0); enzyme: Glycerol-3-phosphate acyltransferase (Gpam)

## Proteins
Glycerol-3-phosphate dehydrogenase [NAD(+)], cytoplasmic (Gpd1, P13707); Glycerol-3-phosphate dehydrogenase [NAD(+)], cytoplasmic (Gpd1, Q5DTS5); 1-Acyl-sn-glycerol-3-phosphate acyltransferase epsilon (Agpat5, Q9D1E8); 1-acyl-sn-glycerol-3-phosphate acyltransferase epsilon (Agpat5, Q8CGN6); Phosphatidate cytidylyltransferase 2 (Cds2, Q99L43); Phosphatidate cytidylyltransferase 2 (Cds2, Q6NSU1); CDP-diacylglycerol--glycerol-3-phosphate 3-phosphatidyltransferase, mitochondrial (Pgs1, Q8BHF7); CDP-diacylglycerol--glycerol-3-phosphate 3-phosphatidyltransferase, mitochondrial (Pgs1, Q8R4R7); Phosphatidylglycerophosphatase and protein-tyrosine phosphatase 1 (Ptpmt1, Q66GT5); Phosphatidylglycerophosphatase and protein-tyrosine phosphatase 1 (Ptpmt1, Q9D622); Glycerol-3-phosphate acyltransferase; Cardiolipin synthase

## Genes in the diagram
Gpam, Crls1

## Metabolites
CDP-DG(22:5(7Z,10Z,13Z,16Z,19Z)/22:5(7Z,10Z,13Z,16Z,19Z)); Clupanodonoyl-CoA; Coenzyme A; Cytidine monophosphate; Cytidine triphosphate; Dihydroxyacetone phosphate; Eicosapentaenoyl-CoA; Glycerol 3-phosphate; Hydrogen Ion; LysoPA(22:5(7Z,10Z,13Z,16Z,19Z)/0:0); NAD; NADH; PA(22:5(7Z,10Z,13Z,16Z,19Z)/20:5(5Z,8Z,11Z,14Z,17Z)); PG(16:0/16:0); Phosphate; Pyrophosphate; Water

## References
PMID 3027100, PMID 3755721, PMID 3015943, PMID 1721057, PMID 16682971, PMID 16141072